A KEGG organism pathway
Organism: Drosophila persimilis (Eukaryotes > Animals > Insects > Diptera) (part 3 of 9)
Derived from the reference map by orthology, which does not show that the pathway is active here.

[Reaction sequence 21]
(6) 6-Pyruvoyltetrahydropterin <=> Tetrahydrobiopterin. Tetrahydrobiopterin + 2 NADP+ <=> 6-Pyruvoyltetrahydropterin + 2 NADPH + 2 H+ (R08208, EC 1.1.1.153). Catalysed by sepiapterin reductase: Sptr (6598173), 6598174.

[Reaction sequence 22]
(1) UDP <=> dUDP. Reaction R02018 (RnrL, RnrS), as in step 7 of reaction sequence 13.
(2) dUDP <=> dUTP. Reaction R02331 (awd, nmdyn-D7, 6595065, nmdyn-D6), as in step 8 of reaction sequence 13.
(3) dUTP <=> dUMP. dUTP + H2O <=> dUMP + Diphosphate (R02100, EC 3.6.1.23). Catalysed by dUTP diphosphatase: dUTPase (6589508).
(4) dUMP <=> dTMP. dUMP + 5,10-Methylenetetrahydrofolate <=> Dihydrofolate + dTMP (R02101, EC 2.1.1.45). Catalysed by thymidylate synthase: 6596287.
(5) dTMP <=> dTDP. ATP + dTMP <=> ADP + dTDP (R02094, EC 2.7.4.9). Catalysed by dTMP kinase: 6590290.
(6) dTDP <=> dTTP. ATP + dTDP <=> ADP + dTTP (R02093, EC 2.7.4.6). Catalysed by nucleoside-diphosphate kinase: awd, nmdyn-D7, 6595065, nmdyn-D6.

[Reaction sequence 23]
(1) IMP <=> Xanthosine 5'-phosphate. IMP + NAD+ + H2O <=> Xanthosine 5'-phosphate + NADH + H+ (R01130, EC 1.1.1.205). Catalysed by IMP dehydrogenase: ras (6600082).
(2) Xanthosine 5'-phosphate <=> GMP. ATP + Xanthosine 5'-phosphate + Ammonia <=> AMP + Diphosphate + GMP (R01230, EC 6.3.5.2). Catalysed by GMP synthase (glutamine-hydrolysing): bur (6593671). Alternatively: ATP + Xanthosine 5'-phosphate + L-Glutamine + H2O <=> AMP + Diphosphate + GMP + L-Glutamate (R01231, EC 6.3.5.2). Catalysed by GMP synthase (glutamine-hydrolysing): bur.
(3) GMP <=> GDP. ATP + GMP <=> ADP + GDP (R00332, EC 2.7.4.8). Catalysed by guanylate kinase: 6600509.
(4) GDP <=> GTP. ATP + GDP <=> ADP + GTP (R00330, EC 2.7.4.6). Catalysed by nucleoside-diphosphate kinase: awd, nmdyn-D7, 6595065, nmdyn-D6.

[Reaction sequence 24]
(1) UMP <=> UDP. ATP + UMP <=> ADP + UDP (R00158, EC 2.7.4.14). Catalysed by UMP-CMP kinase: Dak1 (6591677), 6597252.
(2) UDP <=> UTP. ATP + UDP <=> ADP + UTP (R00156, EC 2.7.4.6). Catalysed by nucleoside-diphosphate kinase: awd, nmdyn-D7, 6595065, nmdyn-D6.
(3) UTP <=> CTP. ATP + UTP + Ammonia <=> ADP + Orthophosphate + CTP (R00571, EC 6.3.4.2). Catalysed by CTP synthase: Ctps (6596950). Alternatively: ATP + UTP + L-Glutamine + H2O <=> ADP + Orthophosphate + CTP + L-Glutamate (R00573, EC 6.3.4.2). Catalysed by CTP synthase: Ctps.
(4) CTP <=> CDP. ATP + CDP <=> ADP + CTP (R00570, EC 2.7.4.6). Catalysed by nucleoside-diphosphate kinase: awd, nmdyn-D7, 6595065, nmdyn-D6.

[Reaction sequence 25]
(1) Tetrahydrofolate <=> 5,10-Methylenetetrahydrofolate. 5,10-Methylenetetrahydrofolate + Glycine + H2O <=> Tetrahydrofolate + L-Serine (R00945, EC 2.1.2.1). Catalysed by glycine hydroxymethyltransferase: Shmt (6599237).
(2) 5,10-Methylenetetrahydrofolate <=> 5,10-Methenyltetrahydrofolate. 5,10-Methylenetetrahydrofolate + NADP+ <=> 5,10-Methenyltetrahydrofolate + NADPH (R01220, EC 1.5.1.5). Catalysed by methylenetetrahydrofolate dehydrogenase (NADP+) / methenyltetrahydrofolate cyclohydrolase / formyltetrahydrofolate synthetase: pug (6594045). Alternatively: 5,10-Methylenetetrahydrofolate + NAD+ <=> 5,10-Methenyltetrahydrofolate + NADH (R01218, EC 1.5.1.15). Catalysed by methylenetetrahydrofolate dehydrogenase(NAD+) / 5,10-methenyltetrahydrofolate cyclohydrolase: Nmdmc (6594690).
(3) 5,10-Methenyltetrahydrofolate <=> 10-Formyltetrahydrofolate. 5,10-Methenyltetrahydrofolate + H2O <=> 10-Formyltetrahydrofolate + H+ (R01655, EC 3.5.4.9). Catalysed by methylenetetrahydrofolate dehydrogenase (NADP+) / methenyltetrahydrofolate cyclohydrolase / formyltetrahydrofolate synthetase: pug; methylenetetrahydrofolate dehydrogenase(NAD+) / 5,10-methenyltetrahydrofolate cyclohydrolase: Nmdmc.
(4) 10-Formyltetrahydrofolate <=> Tetrahydrofolate. Tetrahydrofolate + Formate + ATP <=> ADP + Orthophosphate + 10-Formyltetrahydrofolate (R00943, EC 6.3.4.3). Catalysed by methylenetetrahydrofolate dehydrogenase (NADP+) / methenyltetrahydrofolate cyclohydrolase / formyltetrahydrofolate synthetase: pug.

[Reaction sequence 26]
(1) L-Tyrosine <=> 3-(4-Hydroxyphenyl)pyruvate. L-Tyrosine + 2-Oxoglutarate <=> 3-(4-Hydroxyphenyl)pyruvate + L-Glutamate (R00734, EC 2.6.1.1, 2.6.1.5). Catalysed by tyrosine aminotransferase: Tat; aspartate aminotransferase, cytoplasmic: 6589412, Got1 (6600975); aspartate aminotransferase, mitochondrial: Got2 (6588950).
(2) 3-(4-Hydroxyphenyl)pyruvate <=> Homogentisate. 3-(4-Hydroxyphenyl)pyruvate + Oxygen <=> Homogentisate + CO2 (R02521, EC 1.13.11.27). Catalysed by 4-hydroxyphenylpyruvate dioxygenase: 6601793.
(3) Homogentisate <=> 4-Maleylacetoacetate. Homogentisate + Oxygen <=> 4-Maleylacetoacetate (R02519, EC 1.13.11.5). Catalysed by homogentisate 1,2-dioxygenase: hgo (6589720).
(4) 4-Maleylacetoacetate <=> 4-Fumarylacetoacetate (R03181, EC 5.2.1.2). Catalysed by maleylacetoacetate isomerase: 6595144, 6595145.
(5) 4-Fumarylacetoacetate <=> Acetoacetate + Fumarate. Acetoacetate + Fumarate <=> 4-Fumarylacetoacetate + H2O (R01364, EC 3.7.1.2). Catalysed by fumarylacetoacetase: Faa (6603299).

[Reaction sequence 27]
(1) Pantothenate <=> D-4'-Phosphopantothenate. ATP + Pantothenate <=> ADP + D-4'-Phosphopantothenate (R03018, EC 2.7.1.33). Catalysed by type II pantothenate kinase: 113565744, fbl (6603352).
(2) D-4'-Phosphopantothenate <=> (R)-4'-Phosphopantothenoyl-L-cysteine. ATP + D-4'-Phosphopantothenate + L-Cysteine <=> AMP + Diphosphate + (R)-4'-Phosphopantothenoyl-L-cysteine (R04230, EC 6.3.2.51). Catalysed by phosphopantothenate---cysteine ligase (ATP): Ppcs (6588107).
(3) (R)-4'-Phosphopantothenoyl-L-cysteine <=> Pantetheine 4'-phosphate. (R)-4'-Phosphopantothenoyl-L-cysteine <=> Pantetheine 4'-phosphate + CO2 (R03269, EC 4.1.1.36). Catalysed by phosphopantothenoylcysteine decarboxylase: Ppcdc (6592732).
(4) Pantetheine 4'-phosphate <=> Dephospho-CoA. ATP + Pantetheine 4'-phosphate <=> Diphosphate + Dephospho-CoA (R03035, EC 2.7.7.3). Catalysed by phosphopantetheine adenylyltransferase / dephospho-CoA kinase: Ppat-Dpck (6602834).
(5) Dephospho-CoA <=> CoA. ATP + Dephospho-CoA <=> ADP + CoA (R00130, EC 2.7.1.24). Catalysed by dephospho-CoA kinase: Dpck (6594291); phosphopantetheine adenylyltransferase / dephospho-CoA kinase: Ppat-Dpck.

[Reaction sequence 28]
(1) Palmitoyl-CoA <=> 3-Dehydrosphinganine. Palmitoyl-CoA + L-Serine <=> 3-Dehydrosphinganine + CoA + CO2 (R01281, EC 2.3.1.50). Catalysed by serine palmitoyltransferase: Spt-I (6593256), lace (6596404).
(2) 3-Dehydrosphinganine <=> Sphinganine. Sphinganine + NADP+ <=> 3-Dehydrosphinganine + NADPH + H+ (R02978, EC 1.1.1.102). Catalysed by 3-dehydrosphinganine reductase: Kdsr (6591884).
(3) Sphinganine <=> Dihydroceramide. Acyl-CoA + Sphinganine <=> CoA + Dihydroceramide (R06517, EC 2.3.1.291). Catalysed by sphingoid base N-palmitoyltransferase: 6603077.
(4) Dihydroceramide <=> N-Acylsphingosine. Dihydroceramide + 2 Ferrocytochrome b5 + Oxygen + 2 H+ <=> N-Acylsphingosine + 2 Ferricytochrome b5 + 2 H2O (R06519, EC 1.14.19.17). Catalysed by sphingolipid 4-desaturase/C4-monooxygenase: ifc (6588729).
(5) N-Acylsphingosine <=> Sphingosine. N-Acylsphingosine + H2O <=> Fatty acid + Sphingosine (R01494, EC 3.5.1.23). Catalysed by alkaline ceramidase: bwa (6596558); neutral ceramidase: CDase (6594781).

[Reaction sequence 29]
(1) (Glc)3 (GlcNAc)2 (Man)9 (Asn)1 <=> (Glc)2 (GlcNAc)2 (Man)9 (Asn)1. H2O + G00009 <=> beta-D-Glucose + G00171 (R05979, EC 3.2.1.106). Catalysed by mannosyl-oligosaccharide glucosidase: GCS1 (6602679).
(2) (Glc)2 (GlcNAc)2 (Man)9 (Asn)1 <=> (Glc)1 (GlcNAc)2 (Man)9 (Asn)1. H2O + G00171 <=> D-Glucose + G00010 (R05980, EC 3.2.1.207). Catalysed by mannosyl-oligosaccharide alpha-1,3-glucosidase: GCS2alpha (6600111).
(3) (Glc)1 (GlcNAc)2 (Man)9 (Asn)1 <=> (GlcNAc)2 (Man)9 (Asn)1. H2O + G00010 <=> D-Glucose + G00011 (R05981, EC 3.2.1.207). Catalysed by mannosyl-oligosaccharide alpha-1,3-glucosidase: GCS2alpha.
(4) (GlcNAc)2 (Man)9 (Asn)1 <=> (GlcNAc)2 (Man)8 (Asn)1. H2O + G00011 <=> D-Mannose + G10694 (R06722, EC 3.2.1.209). Catalysed by endoplasmic reticulum Man9GlcNAc2 1,2-alpha-mannosidase: alpha-Man-Ib (6587772).
(5) (GlcNAc)2 (Man)8 (Asn)1 <=> (GlcNAc)2 (Man)5 (Asn)1. G10694 + 3 H2O <=> G00012 + 3 D-Mannose (R12479, EC 3.2.1.113). Catalysed by mannosyl-oligosaccharide alpha-1,2-mannosidase: alpha-Man-Ic (6595010), alpha-Man-Ia (6599314).

[Reaction sequence 30]
(1) GTP <=> (8S)-3',8-Cyclo-7,8-dihydroguanosine 5'-triphosphate. GTP + S-Adenosyl-L-methionine + Reduced acceptor <=> (8S)-3',8-Cyclo-7,8-dihydroguanosine 5'-triphosphate + 5'-Deoxyadenosine + L-Methionine + Acceptor (R09394, EC 4.1.99.22). Catalysed by GTP 3',8-cyclase / cyclic pyranopterin monophosphate synthase: Mocs1 (6603306).
(2) (8S)-3',8-Cyclo-7,8-dihydroguanosine 5'-triphosphate <=> Precursor Z. (8S)-3',8-Cyclo-7,8-dihydroguanosine 5'-triphosphate + H2O <=> Precursor Z + Diphosphate (R11372, EC 4.6.1.17). Catalysed by GTP 3',8-cyclase / cyclic pyranopterin monophosphate synthase: Mocs1.
(3) Precursor Z <=> Molybdopterin. Precursor Z + 2 Thiocarboxy-[sulfur-carrier protein] <=> Molybdopterin + 2 Sulfur-carrier protein (R09395, EC 2.8.1.12). Catalysed by molybdopterin synthase catalytic subunit: Mocs2B (6591577).
(4) Molybdopterin <=> Adenylated molybdopterin. ATP + Molybdopterin <=> Diphosphate + Adenylated molybdopterin (R09726, EC 2.7.7.75). Catalysed by gephyrin: cin (6600215).
(5) Adenylated molybdopterin <=> Molybdoenzyme molybdenum cofactor. Adenylated molybdopterin + Molybdate <=> Molybdoenzyme molybdenum cofactor + AMP + H2O (R09735, EC 2.10.1.1). Catalysed by gephyrin: cin.

[Reaction sequence 31]
(1) GMP <=> Guanosine. GMP + H2O <=> Guanosine + Orthophosphate (R01227, EC 3.1.3.5). Catalysed by 5'-nucleotidase: 6592983, Nt5b; 5'-nucleotidase: veil, 6591307, 6591309.
(2) Guanosine <=> Guanine. Guanosine + Orthophosphate <=> Guanine + alpha-D-Ribose 1-phosphate (R02147, EC 2.4.2.1). Catalysed by purine-nucleoside phosphorylase: 6593023, 6601182.
(3) Guanine <=> Xanthine. Guanine + H2O <=> Xanthine + Ammonia (R01676, EC 3.5.4.3). Catalysed by guanine deaminase: DhpD (6594678).
(4) Xanthine <=> Urate. Reaction R02103 (ry, 6590894, 6594489, 6594490, AOX2, AOX3, 6594493), as in step 7 of reaction sequence 12. Alternatively: Reaction R02107 (ry, 6590894, 6594489, 6594490, AOX2, AOX3, 6594493), as in step 7 of reaction sequence 12.

[Reaction sequence 32]
(1) IMP <=> N6-(1,2-Dicarboxyethyl)-AMP. GTP + IMP + L-Aspartate <=> GDP + Orthophosphate + N6-(1,2-Dicarboxyethyl)-AMP (R01135, EC 6.3.4.4). Catalysed by adenylosuccinate synthase: Adss (6587693).
(2) N6-(1,2-Dicarboxyethyl)-AMP <=> AMP. N6-(1,2-Dicarboxyethyl)-AMP <=> Fumarate + AMP (R01083, EC 4.3.2.2). Catalysed by adenylosuccinate lyase: Adsl.
(3) AMP => ADP. ATP + AMP <=> 2 ADP (R00127, EC 2.7.4.3). Catalysed by adenylate kinase: 113565974, Ak2 (6591000), 6596073; adenylate kinase: Ak6 (6603452). Alternatively: Nucleoside triphosphate + AMP <=> NDP + ADP (R00333, EC 2.7.4.10). Catalysed by nucleoside-triphosphate--adenylate kinase: Ak3 (6594028).
(4) ADP <=> ATP. ATP + NDP <=> ADP + Nucleoside triphosphate (R00331, EC 2.7.4.6). Catalysed by nucleoside-diphosphate kinase: awd, nmdyn-D7, 6595065, nmdyn-D6.

[Reaction sequence 33]
(1) 1-Phosphatidyl-D-myo-inositol <=> 1-Phosphatidyl-1D-myo-inositol 4-phosphate. ATP + 1-Phosphatidyl-D-myo-inositol <=> ADP + 1-Phosphatidyl-1D-myo-inositol 4-phosphate (R03361, EC 2.7.1.67). Catalysed by phosphatidylinositol 4-kinase A: Pi4KIIIalpha (6599997); phosphatidylinositol 4-kinase type 2: 6592045, 6592048; phosphatidylinositol 4-kinase B: fwd (6601100).
(2) 1-Phosphatidyl-1D-myo-inositol 4-phosphate <=> 1-Phosphatidyl-D-myo-inositol 4,5-bisphosphate. ATP + 1-Phosphatidyl-1D-myo-inositol 4-phosphate <=> ADP + 1-Phosphatidyl-D-myo-inositol 4,5-bisphosphate (R03469, EC 2.7.1.68). Catalysed by 1-phosphatidylinositol-4-phosphate 5-kinase: sktl (6593187), PIP5K59B (6600845).
(3) 1-Phosphatidyl-D-myo-inositol 4,5-bisphosphate <=> D-myo-Inositol 1,4,5-trisphosphate. 1-Phosphatidyl-D-myo-inositol 4,5-bisphosphate + H2O <=> D-myo-Inositol 1,4,5-trisphosphate + 1,2-Diacyl-sn-glycerol (R03435, EC 3.1.4.11). Catalysed by phosphatidylinositol phospholipase C, gamma-1: sl (6599358); phosphatidylinositol phospholipase C, beta: Plc21C (6589568), norpA (6596923).
(4) D-myo-Inositol 1,4,5-trisphosphate <=> 1D-myo-Inositol 1,3,4,5-tetrakisphosphate. ATP + D-myo-Inositol 1,4,5-trisphosphate <=> ADP + 1D-myo-Inositol 1,3,4,5-tetrakisphosphate (R03433, EC 2.7.1.127). Catalysed by 1D-myo-inositol-triphosphate 3-kinase: IP3K1 (6589447), IP3K2 (6600062).

[Reaction sequence 34]
(1) 1D-myo-Inositol 1,3,4,5-tetrakisphosphate <=> 1D-myo-Inositol 1,3,4-trisphosphate. 1D-myo-Inositol 1,3,4,5-tetrakisphosphate + H2O <=> 1D-myo-Inositol 1,3,4-trisphosphate + Orthophosphate (R03430, EC 3.1.3.56). Catalysed by inositol polyphosphate 5-phosphatase INPP5A: 5PtaseI (113566108).
(2) 1D-myo-Inositol 1,3,4-trisphosphate <=> D-myo-Inositol 3,4-bisphosphate. 1D-myo-Inositol 1,3,4-trisphosphate + H2O <=> D-myo-Inositol 3,4-bisphosphate + Orthophosphate (R03427, EC 3.1.3.57). Catalysed by inositol polyphosphate 1-phosphatase: Ipp (6588323).
(3) D-myo-Inositol 3,4-bisphosphate <=> 1D-myo-Inositol 3-phosphate. D-myo-Inositol 3,4-bisphosphate + H2O <=> 1D-myo-Inositol 3-phosphate + Orthophosphate (R04372, EC 3.1.3.66). Catalysed by inositol polyphosphate-4-phosphatase: 6597251.
(4) 1D-myo-Inositol 3-phosphate <=> myo-Inositol. 1D-myo-Inositol 3-phosphate + H2O <=> myo-Inositol + Orthophosphate (R01187, EC 3.1.3.25). Catalysed by myo-inositol-1(or 4)-monophosphatase: 6601137, 6601169, 6601868, 6601869, 6601870, 6601871.

[Reaction sequence 35]
(1) [Protein]-L-serine <=> (Xyl)1 (Ser)1. UDP-D-xylose + [Protein]-L-serine <=> UDP + G00154 (R05925, EC 2.4.2.26). Catalysed by protein xylosyltransferase: oxt (6601254).
(2) (Xyl)1 (Ser)1 <=> (Gal)1 (Xyl)1 (Ser)1. UDP-D-galactose + G00154 <=> UDP + G00155 (R05926, EC 2.4.1.133). Catalysed by xylosylprotein 4-beta-galactosyltransferase: beta4GalT7 (6588650).
(3) (Gal)1 (Xyl)1 (Ser)1 <=> (Gal)2 (Xyl)1 (Ser)1. UDP-D-galactose + G00155 <=> UDP + G00156 (R05927, EC 2.4.1.134). Catalysed by galactosylxylosylprotein 3-beta-galactosyltransferase: beta3GalTII (6597933).
(4) (Gal)2 (Xyl)1 (Ser)1 <=> (Gal)2 (GlcA)1 (Xyl)1 (Ser)1. UDP-D-glucuronate + G00156 <=> UDP + G00157 (R05928, EC 2.4.1.135). Catalysed by galactosylgalactosylxylosylprotein 3-beta-glucuronosyltransferase 3: GlcAT-I (6596722).

[Reaction sequence 36]
(1) Glycine + Lipoylprotein <=> [Protein]-S8-aminomethyldihydrolipoyllysine + CO2 (R03425, EC 1.4.4.2). Catalysed by glycine cleavage system P protein (glycine dehydrogenase): 6587657.
(2) [Protein]-S8-aminomethyldihydrolipoyllysine + Tetrahydrofolate <=> Dihydrolipoylprotein + 5,10-Methylenetetrahydrofolate + Ammonia (R04125, EC 2.1.2.10). Catalysed by glycine cleavage system T protein (aminomethyltransferase): 6596646.
(3) Dihydrolipoylprotein <=> Lipoylprotein. Dihydrolipoylprotein + NAD+ <=> Lipoylprotein + NADH + H+ (R03815, EC 1.8.1.4). Catalysed by dihydrolipoyl dehydrogenase: 6598891.
(4) From the substrate of step 2: Glycine + Tetrahydrofolate <=> Ammonia + 5,10-Methylenetetrahydrofolate. Glycine + Tetrahydrofolate + NAD+ <=> 5,10-Methylenetetrahydrofolate + Ammonia + CO2 + NADH + H+ (R01221, EC 1.4.1.27). Catalysed by glycine cleavage system P protein (glycine dehydrogenase): 6587657; dihydrolipoyl dehydrogenase: 6598891; glycine cleavage system T protein (aminomethyltransferase): 6596646; glycine cleavage system H protein: ppl (6601139).

[Reaction sequence 37]
(1) Acetyl-CoA <=> Malonyl-CoA. ATP + Acetyl-CoA + HCO3- <=> ADP + Orthophosphate + Malonyl-CoA (R00742, EC 6.4.1.2). Catalysed by acetyl-CoA carboxylase / biotin carboxylase 1: ACC (6590554).
(2) Malonyl-CoA <=> Malonyl-[acyl-carrier protein]. Malonyl-CoA + Acyl-carrier protein <=> CoA + Malonyl-[acyl-carrier protein] (R01626, EC 2.3.1.39, 2.3.1.85). Catalysed by [acyl-carrier-protein] S-malonyltransferase: beg (6600982); fatty acid synthase, animal type: FASN1, FASN2, FASN3.
(3) From the substrate of step 1: Acetyl-CoA <=> Acetyl-[acyl-carrier protein]. Acetyl-CoA + Acyl-carrier protein <=> CoA + Acetyl-[acyl-carrier protein] (R01624, EC 2.3.1.85). Catalysed by fatty acid synthase, animal type: FASN1, FASN2, FASN3.
(4) Acetyl-[acyl-carrier protein] + Malonyl-[acyl-carrier protein] <=> Acetoacetyl-[acp]. Reaction R04355 (FASN1, FASN2, FASN3, 6587533), as in step 1 of reaction sequence 1.

[Reaction sequence 38]
(1) sn-Glycerol 3-phosphate <=> 1-Acyl-sn-glycerol 3-phosphate. sn-Glycerol 3-phosphate + Acyl-CoA <=> 1-Acyl-sn-glycerol 3-phosphate + CoA (R00851, EC 2.3.1.15). Catalysed by glycerol-3-phosphate O-acyltransferase 1/2: mino (6588154); glycerol-3-phosphate O-acyltransferase 3/4: Gpat4 (6590161), 6599426.
(2) 1-Acyl-sn-glycerol 3-phosphate <=> Phosphatidate. Phosphatidate + CoA <=> 1-Acyl-sn-glycerol 3-phosphate + Acyl-CoA (R02241, EC 2.3.1.51). Catalysed by lysophosphatidate acyltransferase: Agpat1 (6599212); lysophospholipid acyltransferase 1/2: oys (6590034); lysophosphatidic acid acyltransferase / lysophosphatidylinositol acyltransferase: 6599721, Agpat4 (6599811).
(3) Phosphatidate <=> 1,2-Diacyl-sn-glycerol. Phosphatidate + H2O <=> 1,2-Diacyl-sn-glycerol + Orthophosphate (R02239, EC 3.1.3.4). Catalysed by phospholipid phosphatase: 6592891, 6592892, 6603256, 6603258, 6603259, 6603260, 6603268; phosphatidate phosphatase LPIN: Lpin (6592749).
(4) 1,2-Diacyl-sn-glycerol <=> Triacylglycerol. Triacylglycerol + CoA <=> 1,2-Diacyl-sn-glycerol + Acyl-CoA (R02251, EC 2.3.1.20). Catalysed by diacylglycerol O-acyltransferase 1: mdy (6589755).

[Reaction sequence 39]
(1) D-Fructose 6-phosphate <=> D-Glucosamine 6-phosphate. L-Glutamine + D-Fructose 6-phosphate <=> L-Glutamate + D-Glucosamine 6-phosphate (R00768, EC 2.6.1.16). Catalysed by glutamine---fructose-6-phosphate transaminase (isomerizing): Gfat2 (6588398), 6594658.
(2) D-Glucosamine 6-phosphate <=> N-Acetyl-D-glucosamine 6-phosphate. Acetyl-CoA + D-Glucosamine 6-phosphate <=> CoA + N-Acetyl-D-glucosamine 6-phosphate (R02058, EC 2.3.1.4). Catalysed by glucosamine-phosphate N-acetyltransferase: Gnpnat (6594938).
(3) N-Acetyl-D-glucosamine 6-phosphate <=> N-Acetyl-alpha-D-glucosamine 1-phosphate (R08193, EC 5.4.2.3). Catalysed by phosphoacetylglucosamine mutase: nst (6596234).
(4) N-Acetyl-alpha-D-glucosamine 1-phosphate <=> UDP-N-acetyl-alpha-D-glucosamine. UTP + N-Acetyl-alpha-D-glucosamine 1-phosphate <=> Diphosphate + UDP-N-acetyl-alpha-D-glucosamine (R00416, EC 2.7.7.23). Catalysed by UDP-N-acetylglucosamine/UDP-N-acetylgalactosamine diphosphorylase: mmy (6593560).

[Reaction sequence 40]
(1) L-Ornithine <=> L-Glutamate 5-semialdehyde. L-Ornithine + 2-Oxoglutarate <=> L-Glutamate 5-semialdehyde + L-Glutamate (R00667, EC 2.6.1.13). Catalysed by ornithine--oxo-acid transaminase: Oat (6602394).
(2) L-Glutamate 5-semialdehyde <=> (S)-1-Pyrroline-5-carboxylate. L-Glutamate 5-semialdehyde <=> (S)-1-Pyrroline-5-carboxylate + H2O (R03314). Non-enzymatic.
(3) (S)-1-Pyrroline-5-carboxylate <=> L-Proline. L-Proline + NAD+ <=> (S)-1-Pyrroline-5-carboxylate + NADH + H+ (R01248, EC 1.5.1.2). Catalysed by pyrroline-5-carboxylate reductase: P5cr-2 (6587522), P5cr (6594941). Alternatively: L-Proline + NADP+ <=> (S)-1-Pyrroline-5-carboxylate + NADPH + H+ (R01251, EC 1.5.1.2). Catalysed by pyrroline-5-carboxylate reductase: P5cr-2, P5cr.
(4) L-Proline <=> (S)-1-Pyrroline-5-carboxylate. L-Proline + Quinone <=> (S)-1-Pyrroline-5-carboxylate + Hydroquinone (R01253, EC 1.5.5.2). Catalysed by proline dehydrogenase: slgA (6602633).

[Reaction sequence 41]
(1) C22970 <=> C22971. C22970 + H2O <=> C22971 + Hexadecanoic acid (R13398, EC 3.-.-.-). Catalysed by GPI inositol-deacylase: 6600791.
(2) C22971 <=> C22963. C22971 + H2O <=> C22963 + Ethanolamine phosphate (R13399, EC 3.1.-.-). Catalysed by ethanolamine phosphate phosphodiesterase: PGAP5 (6588888).
(3) C22963 <=> C22964. C22963 + H2O <=> C22964 + Unsaturated fatty acid (R13394, EC 3.1.1.-). Catalysed by post-GPI attachment to proteins factor 3: PGAP3 (6591116).
(4) C22964 <=> C22965. C22964 + Stearoyl-CoA <=> C22965 + CoA (R13396, EC 2.3.1.-). Catalysed by post-GPI attachment to proteins factor 2: 6589106, PGAP2 (6589107), 6597363.

[Reaction sequence 42]
(1) 3-Phospho-D-glycerate <=> 3-Phosphonooxypyruvate. 3-Phospho-D-glycerate + NAD+ <=> 3-Phosphonooxypyruvate + NADH + H+ (R01513, EC 1.1.1.95). Catalysed by D-3-phosphoglycerate dehydrogenase / 2-oxoglutarate reductase: 6589723.
(2) 3-Phosphonooxypyruvate <=> O-Phospho-L-serine. O-Phospho-L-serine + 2-Oxoglutarate <=> 3-Phosphonooxypyruvate + L-Glutamate (R04173, EC 2.6.1.52). Catalysed by phosphoserine aminotransferase: 6594842.
(3) O-Phospho-L-serine <=> L-Serine. O-Phospho-L-serine + H2O <=> L-Serine + Orthophosphate (R00582, EC 3.1.3.3). Catalysed by phosphoserine phosphatase: aay (6599633).

[Reaction sequence 43]
(1) L-Glutamate <=> 4-Aminobutanoate. L-Glutamate <=> 4-Aminobutanoate + CO2 (R00261, EC 4.1.1.15). Catalysed by glutamate decarboxylase: Gad1 (6603300).
(2) 4-Aminobutanoate <=> Succinate semialdehyde. 4-Aminobutanoate + 2-Oxoglutarate <=> Succinate semialdehyde + L-Glutamate (R01648, EC 2.6.1.19). Catalysed by 4-aminobutyrate aminotransferase / (S)-3-amino-2-methylpropionate transaminase: Gabat (6603329).
(3) Succinate semialdehyde <=> Succinate. Succinate semialdehyde + NAD+ + H2O <=> Succinate + NADH + H+ (R00713, EC 1.2.1.24). Catalysed by succinate-semialdehyde dehydrogenase: Ssadh (6591855).

[Reaction sequence 44]
(1) Dimethylallyl diphosphate + Isopentenyl diphosphate <=> Geranyl diphosphate. Dimethylallyl diphosphate + Isopentenyl diphosphate <=> Diphosphate + Geranyl diphosphate (R01658, EC 2.5.1.1). Catalysed by farnesyl diphosphate synthase: Fpps (6592826); geranylgeranyl diphosphate synthase, type III: qm (6602963).
(2) Geranyl diphosphate + Isopentenyl diphosphate <=> trans,trans-Farnesyl diphosphate. Geranyl diphosphate + Isopentenyl diphosphate <=> Diphosphate + trans,trans-Farnesyl diphosphate (R02003, EC 2.5.1.10). Catalysed by farnesyl diphosphate synthase: Fpps; geranylgeranyl diphosphate synthase, type III: qm.
(3) trans,trans-Farnesyl diphosphate + Isopentenyl diphosphate <=> Geranylgeranyl diphosphate. trans,trans-Farnesyl diphosphate + Isopentenyl diphosphate <=> Diphosphate + Geranylgeranyl diphosphate (R02061, EC 2.5.1.29). Catalysed by geranylgeranyl diphosphate synthase, type III: qm.

[Reaction sequence 45 (genes listed for only part of it)]
(1) L-Methionine <=> S-Adenosyl-L-methionine. Reaction R00177 (Sam-S), as in step 1 of reaction sequence 9.
(2) S-Adenosyl-L-methionine <=> S-Adenosyl-L-homocysteine. Reaction R04858. No gene is listed for this step.
(3) S-Adenosyl-L-homocysteine <=> L-Homocysteine. S-Adenosyl-L-homocysteine + H2O <=> Adenosine + L-Homocysteine (R00192, EC 3.13.2.1). Catalysed by adenosylhomocysteinase: AhcyL2 (6587609), Ahcy (6597618), AhcyL1 (6602723).
(4) L-Serine + L-Homocysteine <=> L-Cystathionine. L-Serine + L-Homocysteine <=> L-Cystathionine + H2O (R01290, EC 4.2.1.22). Catalysed by cystathionine beta-synthase: 6597892.

[Reaction sequence 46]
(1) (Gal)2 (GlcA)1 (Xyl)1 (Ser)1 <=> (Gal)2 (GalNAc)1 (GlcA)1 (Xyl)1 (Ser)1. UDP-N-acetyl-D-galactosamine + G00157 <=> UDP + G00158 (R05929, EC 2.4.1.174). Catalysed by chondroitin sulfate N-acetylgalactosaminyltransferase 1/2: Csgalnact (6590525).
(2) (Gal)2 (GalNAc)1 (GlcA)1 (Xyl)1 (Ser)1 <=> (Gal)2 (GalNAc)1 (GlcA)2 (Xyl)1 (Ser)1. UDP-D-glucuronate + G00158 <=> UDP + G00159 (R05931, EC 2.4.1.226). Catalysed by chondroitin polymerizing factor: Chpf (6597695); chondroitin sulfate synthase: Chsy (6597818).
(3) (Gal)2 (GalNAc)1 (GlcA)2 (Xyl)1 (Ser)1 <=> (Gal)2 (GalNAc)2 (GlcA)2 (Xyl)1 (Ser)1. UDP-N-acetyl-D-galactosamine + G00159 <=> UDP + G00160 (R05932, EC 2.4.1.175). Catalysed by chondroitin polymerizing factor: Chpf; chondroitin sulfate synthase: Chsy.

[Reaction sequence 47]
(1) (Gal)2 (GlcA)1 (Xyl)1 (Ser)1 <=> (Gal)2 (GlcA)1 (GlcNAc)1 (Xyl)1 (Ser)1. UDP-N-acetyl-D-glucosamine + G00157 <=> UDP + G00162 (R05930, EC 2.4.1.223). Catalysed by alpha-1,4-N-acetylglucosaminyltransferase EXTL3: 6601544, 6601546.
(2) (Gal)2 (GlcA)1 (GlcNAc)1 (Xyl)1 (Ser)1 <=> (Gal)2 (GlcA)2 (GlcNAc)1 (Xyl)1 (Ser)1. UDP-D-glucuronate + G00162 <=> UDP + G00163 (R05935, EC 2.4.1.225). Catalysed by glucuronyl/N-acetylglucosaminyl transferase EXT1: ttv (6590872); glucuronyl/N-acetylglucosaminyl transferase EXT2: sotv (6590702).
(3) (Gal)2 (GlcA)2 (GlcNAc)1 (Xyl)1 (Ser)1 <=> (Gal)2 (GlcA)2 (GlcNAc)2 (Xyl)1 (Ser)1. UDP-N-acetyl-D-glucosamine + G00163 <=> UDP + G00164 (R05936, EC 2.4.1.224). Catalysed by alpha-1,4-N-acetylglucosaminyltransferase EXTL3: 6601544, 6601546.

[Reaction sequence 48]
(1) L-Glutamate <=> L-Glutamyl 5-phosphate. ATP + L-Glutamate <=> ADP + L-Glutamyl 5-phosphate (R00239, EC 2.7.2.11). Catalysed by delta-1-pyrroline-5-carboxylate synthetase: P5CS (6602190).
(2) L-Glutamyl 5-phosphate <=> L-Glutamate 5-semialdehyde. L-Glutamate 5-semialdehyde + Orthophosphate + NADP+ <=> L-Glutamyl 5-phosphate + NADPH + H+ (R03313, EC 1.2.1.41). Catalysed by delta-1-pyrroline-5-carboxylate synthetase: P5CS.
(3) L-Glutamate 5-semialdehyde <=> (S)-1-Pyrroline-5-carboxylate. L-Glutamate 5-semialdehyde <=> (S)-1-Pyrroline-5-carboxylate + H2O (R03314). Non-enzymatic.
(4) (S)-1-Pyrroline-5-carboxylate <=> L-Proline. Reaction R01251 (P5cr-2, P5cr), as in step 3 of reaction sequence 40.

[Reaction sequence 49]
(1) Triacylglycerol <=> 1,2-Diacyl-sn-glycerol. Triacylglycerol + H2O <=> 1,2-Diacyl-sn-glycerol + Fatty acid (R02250, EC 3.1.1.3). Catalysed by pancreatic triacylglycerol lipase: 6587211, 6587295, 6587637, 6589073, 6596480; pancreatic lipase-related protein 1: 6600498; pancreatic lipase-related protein 2: 6589117; gastric triacylglycerol lipase: 113567347, 6596644, 6598825.
(2) 1,2-Diacyl-sn-glycerol <=> 1-Acylglycerol. 1,2-Diacyl-sn-glycerol + H2O <=> 1-Acylglycerol + Fatty acid (R02687, EC 3.1.1.3). Catalysed by pancreatic triacylglycerol lipase: 6587211, 6587295, 6587637, 6589073, 6596480; pancreatic lipase-related protein 1: 6600498; pancreatic lipase-related protein 2: 6589117; gastric triacylglycerol lipase: 113567347, 6596644, 6598825.
(3) 1-Acylglycerol <=> Glycerol. 1-Acylglycerol + H2O <=> Glycerol + Fatty acid (R01351, EC 3.1.1.23). Catalysed by abhydrolase domain-containing protein 16A: 6601907.

[Reaction sequence 50]
(1) alpha-D-Glucose <=> alpha-D-Glucose 6-phosphate. Reaction R01786 (113567353, 6591196, 6591646, Hex-t1, Hex-A), as in step 1 of reaction sequence 7.
(2) alpha-D-Glucose 6-phosphate <=> D-Glucose 1-phosphate. D-Glucose 1-phosphate <=> alpha-D-Glucose 6-phosphate (R00959, EC 5.4.2.2). Catalysed by phosphoglucomutase: Pgm2a (6592845), Pgm1 (6599805); phosphoglucomutase / phosphopentomutase: 6590752.
(3) D-Glucose 1-phosphate <=> UDP-glucose. UTP + D-Glucose 1-phosphate <=> Diphosphate + UDP-glucose (R00289, EC 2.7.7.9). Catalysed by UTP--glucose-1-phosphate uridylyltransferase: UGP (6602718).

[Reaction sequence 51]
(1) Choline <=> Choline phosphate. ATP + Choline <=> ADP + Choline phosphate (R01021, EC 2.7.1.32). Catalysed by choline/ethanolamine kinase: 6593447.
(2) Choline phosphate <=> CDP-choline. CTP + Choline phosphate <=> Diphosphate + CDP-choline (R01890, EC 2.7.7.15). Catalysed by choline-phosphate cytidylyltransferase: 6595836, 6595837, 6601197.
(3) CDP-choline <=> Phosphatidylcholine. CDP-choline + 1,2-Diacyl-sn-glycerol <=> CMP + Phosphatidylcholine (R01321, EC 2.7.8.2). Catalysed by choline/ethanolamine phosphotransferase: bbc (6592752).

[Reaction sequence 52]
(1) Ethanolamine <=> Ethanolamine phosphate. ATP + Ethanolamine <=> ADP + Ethanolamine phosphate (R01468, EC 2.7.1.82). Catalysed by ethanolamine kinase: eas (113566299); choline/ethanolamine kinase: 6593447.
(2) Ethanolamine phosphate <=> CDP-ethanolamine. CTP + Ethanolamine phosphate <=> Diphosphate + CDP-ethanolamine (R02038, EC 2.7.7.14). Catalysed by ethanolamine-phosphate cytidylyltransferase: Pect (6596277).
(3) CDP-ethanolamine <=> Phosphatidylethanolamine. CDP-ethanolamine + 1,2-Diacyl-sn-glycerol <=> CMP + Phosphatidylethanolamine (R02057, EC 2.7.8.1). Catalysed by ethanolaminephosphotransferase: 113564871, 6593963; choline/ethanolamine phosphotransferase: bbc.

[Reaction sequence 53 (genes listed for only part of it)]
(1) D-Glucose 1-phosphate <=> UDP-glucose. Reaction R00289 (UGP), as in step 3 of reaction sequence 50.
(2) UDP-glucose <=> Amylose. UDP-glucose + Amylose <=> UDP + Amylose (R00292, EC 2.4.1.11). Catalysed by glycogen synthase: GlyS (6591637); glycogenin: 6591135.
(3) From the substrate of step 1: D-Glucose 1-phosphate <=> ADP-glucose. Reaction R00948. No gene is listed for this step.
(4) ADP-glucose <=> Amylose. Reaction R02421. No gene is listed for this step.
(5) Amylose <=> Starch (R02110, EC 2.4.1.18). Catalysed by 1,4-alpha-glucan branching enzyme: AGBE (6593255).

[Reaction sequence 54]
(1) Octanoyl-[acp] <=> [Glycine cleavage system H]-N6-octanoyl-L-lysine. Octanoyl-[acp] + Glycine cleavage system H <=> [Glycine cleavage system H]-N6-octanoyl-L-lysine + Acyl-carrier protein (R12428, EC 2.3.1.181). Catalysed by lipoyl(octanoyl) transferase 2: Lipt2 (6592089).
(2) [Glycine cleavage system H]-N6-octanoyl-L-lysine <=> Dihydrolipoylprotein. [Glycine cleavage system H]-N6-octanoyl-L-lysine + [Fe-S] cluster scaffold protein carrying a [4Fe-4S]2+ cluster + 2 S-Adenosyl-L-methionine + 2 Reduced [2Fe-2S] ferredoxin + 8 H+ <=> Dihydrolipoylprotein + [Fe-S] cluster scaffold protein + 2 Hydrogen sulfide + 4 Fe2+ + 2 L-Methionine + 2 5'-Deoxyadenosine + 2 Oxidized [2Fe-2S] ferredoxin (R12424, EC 2.8.1.8). Catalysed by lipoyl synthase: Las (6603340).
(3) Dihydrolipoylprotein <=> Enzyme N6-(dihydrolipoyl)lysine. Dihydrolipoylprotein + Lipoyl-carrier protein E2 <=> Glycine cleavage system H + Enzyme N6-(dihydrolipoyl)lysine (R12432, EC 2.3.1.204). Catalysed by lipoyltransferase 1: Lipt1 (6590519).

[Reaction sequence 55]
(1) 2,22,25-Trideoxyecdysone <=> 2,22-Dideoxyecdysone (R08133, EC 1.14.-.-). Catalysed by ecdysteroid 25-hydroxylase: phtm (6601726).
(2) 2,22-Dideoxyecdysone <=> 2-Deoxyecdysone. 2,22-Dideoxyecdysone + Oxygen + 2 Reduced adrenal ferredoxin + 2 H+ <=> 2-Deoxyecdysone + 2 Oxidized adrenal ferredoxin + H2O (R08134, EC 1.14.15.44). Catalysed by 3-dehydro-2,22-dideoxyecdysone 22-hydroxylase: dib (6603297).
(3) 2-Deoxyecdysone <=> Ecdysone (R08135, EC 1.14.-.-). Catalysed by ecdysteroid 2-hydroxylase: sad (6594313).
(4) Ecdysone <=> 20-Hydroxyecdysone. Ecdysone + Reduced acceptor + Oxygen <=> 20-Hydroxyecdysone + Acceptor + H2O (R02374, EC 1.14.99.22). Catalysed by ecdysone 20-monooxygenase: shd (6601974).

[Reaction sequence 56]
(1) D-Mannose <=> D-Mannose 6-phosphate. ATP + D-Mannose <=> ADP + D-Mannose 6-phosphate (R01326, EC 2.7.1.1). Catalysed by hexokinase: 113567353, 6591196, 6591646, Hex-t1, Hex-A.
(2) D-Mannose 6-phosphate <=> D-Mannose 1-phosphate (R01818, EC 5.4.2.8). Catalysed by phosphomannomutase: Pmm2 (6595960).
(3) D-Mannose 1-phosphate <=> GDP-mannose. GTP + D-Mannose 1-phosphate <=> Diphosphate + GDP-mannose (R00885, EC 2.7.7.13). Catalysed by mannose-1-phosphate guanylyltransferase: Gmppb (6591699), Gmppa (6601566).

[Reaction sequence 57]
(1) L-Arginine <=> L-Ornithine. L-Arginine + H2O <=> L-Ornithine + Urea (R00551, EC 3.5.3.1). Catalysed by arginase: arg (6598150).

The pathway described above: Metabolic pathways - Drosophila persimilis
KEGG pathway dpe01100
